Sphingomonas (asaldivar93/cobra): Reactions with no subsystem (part 4 of 7)
Organism: an organism or community that the file does not name
1202 reactions and 2742 genes.

483. _RXN_12093_Spas
   7-deaza-7-carboxyguanine + Ammonia + ATP <=> PROTON cy + 7-cyano-7-carbaguanine + ADP + Phosphate + H2O  (cytosol)
   Genes: BSU13720 or G6245

484. _RXN0_6575_Spas
   PROTON cy + 6-carboxy-5,6,7,8-tetrahydropterin => 7-deaza-7-carboxyguanine + Ammonia  (cytosol)
   Genes: BSU13740

485. _RXN_12235_Spas
   CPD-13163 + Acetyl-CoA <=> PROTON cy + GDP-2,4-diacetamido-2,4,6-trideoxy-alpha-D-glucopyranose(2-) + Coenzyme A  (cytosol)
   Genes: G-12620

486. _RXN_12236_Spas
   GDP-2,4-diacetamido-2,4,6-trideoxy-alpha-D-glucopyranose(2-) + H2O => 2,4-diacetamido-2,4,6-trideoxy-alpha-D-mannopyranose + GDP + PROTON cy  (cytosol)
   Genes: G-12621

487. _RXN_12238_Spas
   2,4-diacetamido-2,4,6-trideoxy-alpha-D-mannopyranose + Phosphoenolpyruvate + H2O => (6S)-5-acetamido-6-[(1R,2R)-1-acetamido-2-hydroxypropyl]-3,5-dideoxy-alpha-L-threo-hex-2-ulopyranosonate + Phosphate  (cytosol)
   Genes: G-12622 or G-15417

488. _RXN_12239_Spas
   CTP + (6S)-5-acetamido-6-[(1R,2R)-1-acetamido-2-hydroxypropyl]-3,5-dideoxy-alpha-L-threo-hex-2-ulopyranosonate => CMP-N,N-diacetyllegionaminate + Diphosphate  (cytosol)
   Genes: G-12623 or G-15418

489. _RXN_9789_Spas
   Thi-S + ATP + PROTON cy <=> Adenylated-ThiS-Proteins + Diphosphate  (cytosol)
   Genes: BSU11700 or EG11587

490. _RXN_9788_Spas
   Adenylated-ThiS-Proteins + 2 Reduced ferredoxin + Sulfurylated-ThiI => AMP + 2 Oxidized ferredoxin + Sulfur-Carrier-Proteins-ThiI + Thiocarboxyadenylated-ThiS-Proteins  (cytosol)
   Genes: G6238 or EG11587

491. _RXN_14382_Spas
   L-Cysteine-Desulfurase-persulfide + Sulfur-Carrier-Proteins-ThiI => Cysteine-Desulfurase-L-cysteine + Sulfurylated-ThiI  (cytosol)
   Genes: G7325

492. _RXN0_308_Spas
   L-Cysteine + Cysteine-Desulfurase-L-cysteine <=> L-Alanine + L-Cysteine-Desulfurase-persulfide  (cytosol)
   Genes: HS01304 or BSU29590 or G-55020 or G7325

493. _ALANINE__TRNA_LIGASE_RXN_Spas
   TRNA(Ala) + L-Alanine + ATP <=> L-Alanyl-tRNA(Ala) + Diphosphate + AMP  (cytosol)
   Genes: EG10034

494. _ALANINE_AMINOTRANSFERASE_RXN_Spas
   L-Glutamate + Pyruvate <=> 2-Oxoglutarate + L-Alanine  (cytosol)
   Genes: G-9184 or AT1G70580 or AT1G23310 or G-15380 or HS09332 or HS09610 or G7242 or G7184 or G0-9281

495. _GLUTAMATESYN_RXN_Spas
   2-Oxoglutarate + L-Glutamine + Nicotinamide adenine dinucleotide phosphate - reduced + PROTON cy => 2 L-Glutamate + Nicotinamide adenine dinucleotide phosphate  (cytosol)
   Genes: EG10403 or EG10404 or G-9964 or G-9965 or G-9961 or G-9960 or G-9959

496. _GLUTAMINESYN_RXN_Spas
   Ammonia + L-Glutamate + ATP => PROTON cy + L-Glutamine + ADP + Phosphate  (cytosol)
   Genes: AT5G37600 or AT1G66200 or AT3G17820 or AT5G16570 or AT5G35630 or YPR035W or HS06066 or G-10006 or G-10248 or SYNPCC7942_2156 or SYNPCC7942_2296 or SYNPCC7942_0169 or G-14574 or EG10383

497. _CARBPSYN_RXN_Spas
   2 ATP + L-Glutamine + Bicarbonate + H2O => 2 ADP + Carbamoyl phosphate + L-Glutamate + 2 PROTON cy + Phosphate  (cytosol)
   Genes: EG10135 or EG10134 or YOR303W or YJR109C or YJL130C or BSU15510 or BSU15520 or HS01483 or G-297 or G-296

498. _RXN_14196_Spas
   Carbamoyl phosphate + ADP <=> Carbamate + ATP  (cytosol)
   Genes: G-44130 or G-150

499. _RXN0_5222_Spas
   Carbamate + 2 PROTON cy => Ammonia + CO2  (cytosol)
   Genes: G-14985

500. _PABASYN_RXN_Spas
   Chorismate + L-Glutamine <=> 4-amino-4-deoxychorismate + L-Glutamate  (cytosol)
   Genes: G-58846 or G-12101 or AT2G28880 or G-12529 or EG10682 or EG10683

501. _ADCLY_RXN_Spas
   4-amino-4-deoxychorismate => PROTON cy + 4-Aminobenzoate + Pyruvate  (cytosol)
   Genes: G-6741 or AT5G57850 or G-27137 or G-27138 or EG11493

502. _RXN_13198_Spas
   Propanal + Nicotinamide adenine dinucleotide - reduced + PROTON cy => 1-Propanol + Nicotinamide adenine dinucleotide  (cytosol)
   Genes: STM2052 or G3O-32155

503. _RXN_13615_Spas
   Decanoyl CoA + ETF-Oxidized + PROTON cy => Trans-Dec-2-enoyl-CoA + ETF-Reduced  (cytosol)
   Genes: G-15308 or HS04089

504. _RXN_13616_Spas
   Trans-Dec-2-enoyl-CoA + H2O => (S)-3-Hydroxydecanoyl-CoA  (cytosol)
   Genes: G-15310

505. _RXN_12490_Spas
   (S)-3-Hydroxydecanoyl-CoA + Nicotinamide adenine dinucleotide => 3-Oxodecanoyl-CoA + Nicotinamide adenine dinucleotide - reduced + PROTON cy  (cytosol)
   Genes: G-15310

506. _RXN_13617_Spas
   3-Oxodecanoyl-CoA + Coenzyme A => Octanoyl-CoA (n-C8:0CoA) + Acetyl-CoA  (cytosol)
   Genes: G-15309

507. _RXN_8807_Spas
   Succinate + Acetyl-CoA => Succinyl-CoA + Acetate  (cytosol)
   Genes: G-10131 or G-10253 or G-15976 or G-17807

508. _METHYLMALONYL_COA_MUT_RXN_Spas
   Succinyl-CoA <=> (R)-Methylmalonyl-CoA  (cytosol)
   Genes: G-9958 or G-9957 or G-10362 or G-10487 or G-10486 or G-15077 or G-15078 or HS07322 or EG11444

509. _SUCCCOASYN_RXN_Spas
   Succinate + Coenzyme A + ATP <=> Succinyl-CoA + ADP + Phosphate  (cytosol)
   Genes: G-10133 or G-10132 or G-10138 or G-10137 or HS08877 or HS06116 or G185E-5106 or G185E-5107 or G-18025 or G-18026 or EG10981 or EG10982

510. _TDPFUCACTRANS_RXN_Spas
   UIVJXHWSIFBBCY-FQLHZTMTSA-M + Acetyl-CoA <=> PROTON cy + YHXQWYBLXUELDA-HYPDDMKDSA-L + Coenzyme A  (cytosol)
   Genes: EG11455

511. _RXN_7657_Spas
   PROTON cy + 2 methylpropanal + Nicotinamide adenine dinucleotide - reduced <=> Isobutyl alcohol + Nicotinamide adenine dinucleotide  (cytosol)
   Genes: YDL168W or YOL086C or YMR303C or YMR083W or YGL256W or YBR145W

512. _RXN_7643_Spas
   3-Methyl-2-oxobutanoate + PROTON cy => 2 methylpropanal + CO2  (cytosol)
   Genes: G-10082 or YGR087C or YLR134W or YLR044C

513. _RXN0_723_Spas
   Formate + CTP + PROTON cy => DCTP + CO2 + H2O  (cytosol)
   Genes: EG11417

514. _DCDPKIN_RXN_Spas
   DCDP + ATP <=> DCTP + ADP  (cytosol)
   Genes: HS04463 or HS00300 or AT4G09320 or YKL067W or EG10650 or EG10032

515. _DCTP_DEAM_RXN_Spas
   PROTON cy + H2O + DCTP => Ammonia + DUTP  (cytosol)
   Genes: G-12116 or EG11418

516. _DUTP_PYROP_RXN_Spas
   DUTP + H2O => PROTON cy + DUMP + Diphosphate  (cytosol)
   Genes: G-12118 or HS05235 or AT3G46940 or G7164 or EG10251

517. _RXN0_724_Spas
   Formate + UTP + PROTON cy => DUTP + CO2 + H2O  (cytosol)
   Genes: EG11417

518. _DUDPKIN_RXN_Spas
   DUDP + ATP <=> DUTP + ADP  (cytosol)
   Genes: HS04463 or HS00300 or AT4G09320 or YKL067W or EG10650

519. _THYKI_RXN_Spas
   Thymidine + ATP <=> PROTON cy + DTMP + ADP  (cytosol)
   Genes: G-15530 or HS09420 or HS09657 or AT5G23070 or AT3G07800 or GJAJ-5254 or EG10994

520. _CYTIDEAM_RXN_Spas
   PROTON cy + H2O + Deoxycytidine => Deoxyuridine + Ammonia  (cytosol)
   Genes: HS08334 or AT2G19570 or YLR245C or BSU25300 or EG10137

521. _DURIDKI_RXN_Spas
   Deoxyuridine + ATP => PROTON cy + DUMP + ADP  (cytosol)
   Genes: G-15530 or HS09420 or HS09657 or AT5G23070 or AT3G07800 or AT1G72040 or GJAJ-5254 or EG10994

522. _RXN0_745_Spas
   Formate + ATP + PROTON cy => CO2 + DATP + H2O  (cytosol)
   Genes: EG11417

523. _DADPKIN_RXN_Spas
   DADP + ATP <=> DATP + ADP  (cytosol)
   Genes: HS04463 or HS00300 or AT4G09320 or YKL067W or EG10650

524. _BM_DNA_Spas
   9.84175e-06 DATP + 9.84175e-06 DTTP + 1.12544e-05 DCTP + 1.17544e-05 DGTP => DNA  (cytosol)

525. _RXN0_746_Spas
   Formate + GTP + PROTON cy => DGTP + CO2 + H2O  (cytosol)
   Genes: EG11417

526. _DGDPKIN_RXN_Spas
   DGDP + ATP <=> DGTP + ADP  (cytosol)
   Genes: HS04463 or HS00300 or AT4G09320 or YKL067W or EG10650 or EG10032

527. _MANNONOXIDOREDUCT_RXN_Spas
   D-Fructuronate + Nicotinamide adenine dinucleotide - reduced + PROTON cy <=> D-Mannonate + Nicotinamide adenine dinucleotide  (cytosol)
   Genes: G-15947 or EG20248

528. _MANNONDEHYDRAT_RXN_Spas
   D-Mannonate => H2O + 2-Dehydro-3-deoxy-D-gluconate  (cytosol)
   Genes: G-15948 or EG11066

529. _5412_RXN_Spas
   PROTON cy + Precorrin 8 <=> Hydrogenobyrinate  (cytosol)
   Genes: G-490

530. _13154_RXN_Spas
   Precorrin 6A + Nicotinamide adenine dinucleotide phosphate - reduced + PROTON cy <=> Precorrin 6B + Nicotinamide adenine dinucleotide phosphate  (cytosol)
   Genes: G-488

531. _R321_RXN_Spas
   Precorrin 3 A + O2 + Nicotinamide adenine dinucleotide - reduced + PROTON cy <=> Precorrin 3B + H2O + Nicotinamide adenine dinucleotide  (cytosol)
   Genes: G-510 or G-11340

532. _RXN0_882_Spas
   2-C-methyl-D-erythritol 2,4-cyclodiphosphate + PROTON cy + 2 Reduced ferredoxin => 1-hydroxy-2-methyl-2-(E)-butenyl 4-diphosphate + 2 Oxidized ferredoxin + H2O  (cytosol)
   Genes: AT5G60600

533. _RXN_16632_Spas
   2E-11Z-icosa-2-11-dienoyl-ACPs + Nicotinamide adenine dinucleotide - reduced + PROTON cy <=> 11Z-icos-11-enoyl-ACPs + Nicotinamide adenine dinucleotide  (cytosol)
   Genes: G-44014

534. _RXN_16630_Spas
   11Z-3-oxo-icos-11-enoyl-ACPs + Nicotinamide adenine dinucleotide phosphate - reduced + PROTON cy <=> 3R-11Z-3-hydroxy-icos-11-enoyl-ACPs + Nicotinamide adenine dinucleotide phosphate  (cytosol)
   Genes: G-44013

535. _RXN_16631_Spas
   3R-11Z-3-hydroxy-icos-11-enoyl-ACPs <=> 2E-11Z-icosa-2-11-dienoyl-ACPs + H2O  (cytosol)
   Genes: G-44009

536. _RXN_16629_Spas
   Octadecenoyl-[acp] + Malonyl-[acyl-carrier protein] + PROTON cy <=> 11Z-3-oxo-icos-11-enoyl-ACPs + Acyl carrier protein + CO2  (cytosol)
   Genes: G-44012

537. _RXN_16625_Spas
   7Z-hexadec-7-enoyl-ACPs + Malonyl-[acyl-carrier protein] + PROTON cy <=> 9Z-3-oxo-octadec-9-enoyl-ACPs + Acyl carrier protein + CO2  (cytosol)
   Genes: G-44012

538. _RXN_16626_Spas
   9Z-3-oxo-octadec-9-enoyl-ACPs + Nicotinamide adenine dinucleotide phosphate - reduced + PROTON cy <=> 3R-9Z-3-hydroxy-octadec-9-enoyl-ACPs + Nicotinamide adenine dinucleotide phosphate  (cytosol)
   Genes: G-44013

539. _RXN_16627_Spas
   3R-9Z-3-hydroxy-octadec-9-enoyl-ACPs <=> 2E-9Z-octadeca-2-9-dienoyl-ACPs + H2O  (cytosol)
   Genes: G-44009

540. _RXN_16628_Spas
   2E-9Z-octadeca-2-9-dienoyl-ACPs + Nicotinamide adenine dinucleotide - reduced + PROTON cy <=> Octadecenoyl-[acp] + Nicotinamide adenine dinucleotide  (cytosol)
   Genes: G-44014

541. _RXN_16621_Spas
   5Z-tetradec-5-enoyl-ACPs + Malonyl-[acyl-carrier protein] + PROTON cy <=> 7Z-3-oxo-hexadec-7-enoyl-ACPs + Acyl carrier protein + CO2  (cytosol)
   Genes: G-44012

542. _RXN_16622_Spas
   7Z-3-oxo-hexadec-7-enoyl-ACPs + Nicotinamide adenine dinucleotide phosphate - reduced + PROTON cy <=> 3R-7Z-3-hydroxy-hexadec-7-enoyl-ACPs + Nicotinamide adenine dinucleotide phosphate  (cytosol)
   Genes: G-44013

543. _RXN_16623_Spas
   3R-7Z-3-hydroxy-hexadec-7-enoyl-ACPs <=> 2E-7Z-hexadeca-2-7-dienoyl-ACPs + H2O  (cytosol)
   Genes: G-44009

544. _RXN_16624_Spas
   2E-7Z-hexadeca-2-7-dienoyl-ACPs + Nicotinamide adenine dinucleotide - reduced + PROTON cy <=> 7Z-hexadec-7-enoyl-ACPs + Nicotinamide adenine dinucleotide  (cytosol)
   Genes: G-44014

545. _RXN_16615_Spas
   3Z-dodec-3-enoyl-ACPs + Malonyl-[acyl-carrier protein] + PROTON cy <=> 5Z-3-oxo-tetradec-5-enoyl-ACPs + Acyl carrier protein + CO2  (cytosol)
   Genes: G-44012

546. _RXN_16616_Spas
   5Z-3-oxo-tetradec-5-enoyl-ACPs + Nicotinamide adenine dinucleotide phosphate - reduced + PROTON cy <=> 3R-5Z-3-hydroxy-tetradec-5-enoyl-ACPs + Nicotinamide adenine dinucleotide phosphate  (cytosol)
   Genes: G-44013

547. _RXN_16619_Spas
   3R-5Z-3-hydroxy-tetradec-5-enoyl-ACPs <=> 2E-5Z-tetradeca-2-5-dienoyl-ACPs + H2O  (cytosol)
   Genes: G-44009

548. _RXN_16620_Spas
   2E-5Z-tetradeca-2-5-dienoyl-ACPs + Nicotinamide adenine dinucleotide - reduced + PROTON cy <=> 5Z-tetradec-5-enoyl-ACPs + Nicotinamide adenine dinucleotide  (cytosol)
   Genes: G-44014

549. _RXN1G_4143_Spas
   a trans-keto-C61-meroacyl-[acp] + ATP + H2O <=> CPD1G-408 + Diphosphate + Acyl carrier protein  (cytosol)
   Genes: G185E-8097

550. _RXN1G_4142_Spas
   a cis-keto-C60-meroacyl-[acp] + ATP + H2O <=> CPD1G-360 + Diphosphate + Acyl carrier protein  (cytosol)
   Genes: G185E-8097

551. _RXN1G_4141_Spas
   a trans-methoxy-C60-meroacyl-[acp] + ATP + H2O <=> CPD1G-252 + Diphosphate + Acyl carrier protein  (cytosol)
   Genes: G185E-8097

552. _RXN1G_4140_Spas
   a cis-methoxy-C59-meroacyl-[acp] + ATP + H2O <=> CPD1G-204 + Diphosphate + Acyl carrier protein  (cytosol)
   Genes: G185E-8097

553. _RXN1G_3993_Spas
   a C52-alpha-meroacyl-[acp] + ATP + H2O <=> CPD1G-124 + Diphosphate + Acyl carrier protein  (cytosol)
   Genes: G185E-8097

554. _RXN1G_582_Spas
   a cis,cis-delta19-37-C56:2-[acp] + Malonyl-[acyl-carrier protein] + PROTON cy <=> a cis,cis-delta21,39-3-oxo-C58:2-[acp] + Acyl carrier protein + CO2  (cytosol)
   Genes: G185E-6462

555. _RXN1G_374_Spas
   a cis,cis-delta17,35-C54:2-[acp] + Malonyl-[acyl-carrier protein] + PROTON cy <=> a cis,cis-delta19,37-3-oxo-C56:2-[acp] + Acyl carrier protein + CO2  (cytosol)
   Genes: G185E-6462

556. _RXN1G_1212_Spas
   a cis,cis-delta13,31-C50:2-[acp] + Malonyl-[acyl-carrier protein] + PROTON cy <=> a cis,cis-delta15,33-3-oxo-C52:2-[acp] + Acyl carrier protein + CO2  (cytosol)
   Genes: G185E-6462

557. _RXN1G_1015_Spas
   a cis,cis-delta11,29-C48:2-[acp] + Malonyl-[acyl-carrier protein] + PROTON cy <=> a cis,cis-delta13,31-3-oxo-C50:2-[acp] + Acyl carrier protein + CO2  (cytosol)
   Genes: G185E-6462

558. _RXN1G_818_Spas
   a cis,cis-delta9,27-C46:2-[acp] + Malonyl-[acyl-carrier protein] + PROTON cy <=> a cis,cis-delta11,29-3-oxo-C48:2-[acp] + Acyl carrier protein + CO2  (cytosol)
   Genes: G185E-6462

559. _RXN1G_557_Spas
   a cis,cis-delta7,25-C44:2-[acp] + Malonyl-[acyl-carrier protein] + PROTON cy <=> a cis,cis-delta9,27-3-oxo-C46:2-[acp] + Acyl carrier protein + CO2  (cytosol)
   Genes: G185E-6462

560. _RXN1G_334_Spas
   a cis,cis-delta5,23-C42:2-[acp] + Malonyl-[acyl-carrier protein] + PROTON cy <=> a cis,cis-delta7,25-3-oxo-C44:2-[acp] + Acyl carrier protein + CO2  (cytosol)
   Genes: G185E-6462

561. _RXN1G_79_Spas
   a cis,cis-delta3,21-C40:2-[acp] + Malonyl-[acyl-carrier protein] + PROTON cy <=> a cis,cis-delta5,23-3-oxo-C42:2-[acp] + Acyl carrier protein + CO2  (cytosol)
   Genes: G185E-6462

562. _RXN1G_883_Spas
   a cis,cis-delta17,29-C48:2-[acp] + Malonyl-[acyl-carrier protein] + PROTON cy <=> a cis,cis-delta19,31-3-oxo-C50:2-[acp] + Acyl carrier protein + CO2  (cytosol)
   Genes: G185E-6462

563. _RXN1G_660_Spas
   a cis,cis-delta15,27-C46:2-[acp] + Malonyl-[acyl-carrier protein] + PROTON cy <=> a cis,cis-delta17,29-3-oxo-C48:2-[acp] + Acyl carrier protein + CO2  (cytosol)
   Genes: G185E-6462

564. _RXN1G_424_Spas
   a cis,cis-delta13,25-C44:2-[acp] + Malonyl-[acyl-carrier protein] + PROTON cy <=> a cis,cis-delta15,27-3-oxo-C46:2-[acp] + Acyl carrier protein + CO2  (cytosol)
   Genes: G185E-6462

565. _RXN1G_32_Spas
   a cis,cis-delta11,23-C42:2-[acp] + Malonyl-[acyl-carrier protein] + PROTON cy <=> a cis,cis-delta13,25-3-oxo-C44:2-[acp] + Acyl carrier protein + CO2  (cytosol)
   Genes: G185E-6462

566. _RXN1G_580_Spas
   a cis,cis-delta9,21-C40:2-[acp] + Malonyl-[acyl-carrier protein] + PROTON cy <=> a cis,cis-delta11,23-3-oxo-C42:2-[acp] + Acyl carrier protein + CO2  (cytosol)
   Genes: G185E-6462

567. _RXN1G_172_Spas
   a cis,cis-delta7,19-C38:2-[acp] + Malonyl-[acyl-carrier protein] + PROTON cy <=> a cis,cis-delta9,21-3-oxo-C40:2-[acp] + Acyl carrier protein + CO2  (cytosol)
   Genes: G185E-6462

568. _RXN1G_89_Spas
   a cis,cis-delta5,17-C36:2-[acp] + Malonyl-[acyl-carrier protein] + PROTON cy <=> a cis,cis-delta7,19-3-oxo-C38:2-[acp] + Acyl carrier protein + CO2  (cytosol)
   Genes: G185E-6462

569. _RXN1G_202_Spas
   a cis,cis-delta3,15-C34:2-[acp] + Malonyl-[acyl-carrier protein] + PROTON cy <=> a cis,cis-delta5,17-3-oxo-C36:2-[acp] + Acyl carrier protein + CO2  (cytosol)
   Genes: G185E-6462

570. _RXN1G_132_Spas
   a cis-delta19-C38:1-[acp] + Malonyl-[acyl-carrier protein] + PROTON cy <=> a cis-delta21-3-oxo-C40:1-[acp] + Acyl carrier protein + CO2  (cytosol)
   Genes: G185E-6461

571. _RXN1G_1003_Spas
   a cis-delta17-C36:1-[acp] + Malonyl-[acyl-carrier protein] + PROTON cy <=> a cis-delta19-3-oxo-C38:1-[acp] + Acyl carrier protein + CO2  (cytosol)
   Genes: G185E-6461

572. _RXN1G_840_Spas
   a cis-delta15-C34:1-[acp] + Malonyl-[acyl-carrier protein] + PROTON cy <=> a cis-delta17-3-oxo-C36:1-[acp] + Acyl carrier protein + CO2  (cytosol)
   Genes: G185E-6461

573. _RXN1G_324_Spas
   a cis-delta13-C32:1-[acp] + Malonyl-[acyl-carrier protein] + PROTON cy <=> a cis-delta15-3-oxo-C34:1-[acp] + Acyl carrier protein + CO2  (cytosol)
   Genes: G185E-6461

574. _RXN1G_236_Spas
   a cis-delta11-C30:1-[acp] + Malonyl-[acyl-carrier protein] + PROTON cy <=> a cis-delta13-3-oxo-C32:1-[acp] + Acyl carrier protein + CO2  (cytosol)
   Genes: G185E-6461

575. _RXN1G_138_Spas
   a cis-delta9-C28:1-[acp] + Malonyl-[acyl-carrier protein] + PROTON cy <=> a cis-delta11-3-oxo-C30:1-[acp] + Acyl carrier protein + CO2  (cytosol)
   Genes: G185E-6461

576. _RXN1G_218_Spas
   a cis-delta7-C26:1-[acp] + Malonyl-[acyl-carrier protein] + PROTON cy <=> a cis-delta9-3-oxo-C28:1-[acp] + Acyl carrier protein + CO2  (cytosol)
   Genes: G185E-6461

577. _RXN1G_306_Spas
   a cis-delta5-C24:1-[acp] + Malonyl-[acyl-carrier protein] + PROTON cy <=> a cis-delta7-3-oxo-C26:1-[acp] + Acyl carrier protein + CO2  (cytosol)
   Genes: G185E-6461

578. _RXN1G_536_Spas
   Cerotoyl-ACPs + Coenzyme A <=> 3'-phosphoadenosine 5'-{3-[(3R)-3-hydroxy-2,2-dimethyl-4-oxo-4-{[3-({2-[(hexacosanoyl)sulfanyl]ethyl}amino)-3-oxopropyl]amino}butyl] dihydrogen diphosphate} + Acyl carrier protein  (cytosol)
   Genes: G185E-6762

579. _MALONYL_COA_ACP_TRANSACYL_RXN_Spas
   Malonyl-CoA + Acyl carrier protein <=> Coenzyme A + Malonyl-[acyl-carrier protein]  (cytosol)
   Genes: G-8321 or G185E-6458 or YOR221C or HS02028 or G-58735 or EG11317

580. _RXN1G_94_Spas
   a cis,cis-delta15,33-C52:2-[acp] + Malonyl-[acyl-carrier protein] + PROTON cy => a cis,cis-delta17,35-3-oxo-C54:2-[acp] + Acyl carrier protein + CO2  (cytosol)
   Genes: G185E-6462

581. _RXN_9523_Spas
   Hexanoyl-ACP (n-C6:0ACP) + Malonyl-[acyl-carrier protein] + PROTON cy <=> 3-Oxooctanoyl-[acyl-carrier protein] + CO2 + Acyl carrier protein  (cytosol)
   Genes: AT5G46290 or G185E-6762 or EG10274

582. _RXN_9524_Spas
   3-Oxooctanoyl-[acyl-carrier protein] + Nicotinamide adenine dinucleotide phosphate - reduced + PROTON cy <=> (R)-3-Hydroxyoctanoyl-[acyl-carrier protein] + Nicotinamide adenine dinucleotide phosphate  (cytosol)
   Genes: AT1G24360 or G185E-6762 or HS03575 or HS07256

583. _4_2_1_59_RXN_Spas
   (R)-3-Hydroxyoctanoyl-[acyl-carrier protein] <=> Trans-Oct-2-enoyl-[acyl-carrier protein] + H2O  (cytosol)
   Genes: G185E-6762 or G66-33210 or EG11284

584. _RXN_9659_Spas
   Trans-Oct-2-enoyl-[acyl-carrier protein] + Nicotinamide adenine dinucleotide - reduced + PROTON cy <=> Octanoyl-ACP (n-C8:0ACP) + Nicotinamide adenine dinucleotide  (cytosol)
   Genes: G-10792 or G185E-6762 or EG11528

585. _RXN_9531_Spas
   Decanoyl-ACP (n-C10:0ACP) + Malonyl-[acyl-carrier protein] + PROTON cy <=> 3-Oxododecanoyl-[acyl-carrier protein] + CO2 + Acyl carrier protein  (cytosol)
   Genes: AT5G46290 or G185E-6762 or EG10274

586. _RXN_9532_Spas
   3-Oxododecanoyl-[acyl-carrier protein] + Nicotinamide adenine dinucleotide phosphate - reduced + PROTON cy <=> (R)-3-Hydroxydodecanoyl-[acyl-carrier protein] + Nicotinamide adenine dinucleotide phosphate  (cytosol)
   Genes: AT1G24360 or G185E-6762 or HS03575 or HS07256

587. _RXN_9533_Spas
   (R)-3-Hydroxydodecanoyl-[acyl-carrier protein] <=> Trans-Dodec-2-enoyl-[acyl-carrier protein] + H2O  (cytosol)
   Genes: G185E-6762 or G-44009 or G66-33210 or EG11284

588. _RXN_16614_Spas
   Trans-Dodec-2-enoyl-[acyl-carrier protein] <=> 3Z-dodec-3-enoyl-ACPs  (cytosol)
   Genes: G-44009

589. _RXN_9661_Spas
   Trans-Dodec-2-enoyl-[acyl-carrier protein] + Nicotinamide adenine dinucleotide - reduced + PROTON cy <=> Dodecanoyl-ACP (n-C12:0ACP) + Nicotinamide adenine dinucleotide  (cytosol)
   Genes: G-10792 or G185E-6762 or EG11528

590. _RXN_9535_Spas
   Dodecanoyl-ACP (n-C12:0ACP) + Malonyl-[acyl-carrier protein] + PROTON cy <=> 3-Oxotetradecanoyl-[acyl-carrier protein] + CO2 + Acyl carrier protein  (cytosol)
   Genes: AT5G46290 or G185E-6762 or EG10274

591. _RXN_9536_Spas
   3-Oxotetradecanoyl-[acyl-carrier protein] + Nicotinamide adenine dinucleotide phosphate - reduced + PROTON cy <=> (R)-3-Hydroxytetradecanoyl-[acyl-carrier protein] + Nicotinamide adenine dinucleotide phosphate  (cytosol)
   Genes: AT1G24360 or G185E-6762 or HS03575 or HS07256

592. _RXN_9537_Spas
   (R)-3-Hydroxytetradecanoyl-[acyl-carrier protein] <=> Trans-Tetradec-2-enoyl-[acyl-carrier protein] + H2O  (cytosol)
   Genes: G185E-6762 or G66-33210 or EG11284

593. _RXN_9662_Spas
   Trans-Tetradec-2-enoyl-[acyl-carrier protein] + Nicotinamide adenine dinucleotide - reduced + PROTON cy <=> Myristoyl-[acyl-carrier protein] + Nicotinamide adenine dinucleotide  (cytosol)
   Genes: G-10792 or G185E-6762 or EG11528

594. _RXN_9539_Spas
   Myristoyl-[acyl-carrier protein] + Malonyl-[acyl-carrier protein] + PROTON cy <=> 3-Oxohexadecanoyl-[acyl-carrier protein] + CO2 + Acyl carrier protein  (cytosol)
   Genes: AT5G46290 or G185E-6762 or EG10274

595. _RXN_9540_Spas
   3-Oxohexadecanoyl-[acyl-carrier protein] + Nicotinamide adenine dinucleotide phosphate - reduced + PROTON cy <=> R-3-Hydroxypalmitoyl-ACPs + Nicotinamide adenine dinucleotide phosphate  (cytosol)
   Genes: AT1G24360 or G185E-6762

596. _4_2_1_61_RXN_Spas
   R-3-Hydroxypalmitoyl-ACPs <=> H2O + Trans-Hexadec-2-enoyl-[acyl-carrier protein]  (cytosol)
   Genes: G185E-6762 or EG11284

597. _RXN_9663_Spas
   Trans-Hexadec-2-enoyl-[acyl-carrier protein] + Nicotinamide adenine dinucleotide - reduced + PROTON cy <=> Palmitoyl-ACP (n-C16:0ACP) + Nicotinamide adenine dinucleotide  (cytosol)
   Genes: G-10792 or G185E-6762 or EG11528

598. _RXN_9549_Spas
   Palmitoyl-ACP (n-C16:0ACP) + H2O <=> Hexadecanoate (n-C16:0) + Acyl carrier protein + PROTON cy  (cytosol)

599. _RXN_9516_Spas
   Butyryl-ACP (n-C4:0ACP) + Malonyl-[acyl-carrier protein] + PROTON cy <=> 3-Oxohexanoyl-[acyl-carrier protein] + CO2 + Acyl carrier protein  (cytosol)
   Genes: AT5G46290 or G185E-6762 or EG10274

600. _RXN_9518_Spas
   3-Oxohexanoyl-[acyl-carrier protein] + Nicotinamide adenine dinucleotide phosphate - reduced + PROTON cy <=> (R)-3-Hydroxyhexanoyl-[acyl-carrier protein] + Nicotinamide adenine dinucleotide phosphate  (cytosol)
   Genes: AT1G24360 or G185E-6762 or HS03575 or HS07256

601. _RXN_9520_Spas
   (R)-3-Hydroxyhexanoyl-[acyl-carrier protein] <=> Trans-Hex-2-enoyl-[acyl-carrier protein] + H2O  (cytosol)
   Genes: G185E-6762 or G66-33210 or EG11284

602. _RXN_9658_Spas
   Trans-Hex-2-enoyl-[acyl-carrier protein] + Nicotinamide adenine dinucleotide - reduced + PROTON cy <=> Hexanoyl-ACP (n-C6:0ACP) + Nicotinamide adenine dinucleotide  (cytosol)
   Genes: G-10792 or G185E-6762 or EG11528

603. _RXN_9623_Spas
   Hexadecanoate (n-C16:0) + Coenzyme A + ATP <=> Palmitoyl-CoA (n-C16:0CoA) + Diphosphate + AMP  (cytosol)
   Genes: HS07766 or HS06695

604. _ACYL_COA_DEHYDROGENASE_NADP__RXN_Spas
   Palmitoyl-CoA (n-C16:0CoA) => Acyl-CoA  (cytosol)

605. _RXN0_2361_Spas
   NQBRVZNDBBMBLJ-MQTLHLSBSA-K + (2S,6R)-2-azaniumyl-6-{[(4R)-4-{[(2S)-2-azaniumylpropanoyl]amino}-4-carboxylatobutanoyl]amino}heptanedioate + ATP <=> PROTON cy + UDP-N-acetylmuramoyl-L-alanyl-D-gamma-glutamyl-meso-2,6-diaminopimelate + ADP + Phosphate  (cytosol)
   Genes: G-55109 or EG12440

606. _NAG1P_URIDYLTRANS_RXN_Spas
   UTP + 1-(N-acetyl-alpha-D-glucosamine) phosphate + PROTON cy <=> UDP-N-acetyl-D-glucosamine + Diphosphate  (cytosol)
   Genes: YDL103C or G-10033 or G-14920 or AT2G35020 or G-58749 or EG11198

607. _UDPGLCNACEPIM_RXN_Spas
   UDP-N-acetyl-D-glucosamine <=> LFTYTUAZOPRMMI-ZYQOOJPVSA-L  (cytosol)
   Genes: BSU35660 or G-44666 or G-44682 or EG11451

608. _UDPMANNACADEHYDROG_RXN_Spas
   2 Nicotinamide adenine dinucleotide + LFTYTUAZOPRMMI-ZYQOOJPVSA-L + H2O <=> 2 Nicotinamide adenine dinucleotide - reduced + 3 PROTON cy + DZOGQXKQLXAPND-XHUKORKBSA-K  (cytosol)
   Genes: EG11452

609. _231157_RXN_Spas
   Acetyl-CoA + D-Glucosamine 1-phosphate <=> 1-(N-acetyl-alpha-D-glucosamine) phosphate + Coenzyme A + PROTON cy  (cytosol)
   Genes: G-58749 or EG11198

610. _RXN0_4621_Spas
   (2R)-2-{[(1R,2S,3R,4R,5R)-4-(acetylamino)-2-hydroxy-6,8-dioxabicyclo[3.2.1]oct-3-yl]oxy}propanoic acid + ATP + H2O <=> PROTON cy + N-acetylmuramate 6-phosphate + ADP  (cytosol)
   Genes: G-55107 or G6880

611. _RXN0_4641_Spas
   N-acetylmuramate 6-phosphate + H2O => N-Acetyl-D-glucosamine 6-phosphate + D-Lactate  (cytosol)
   Genes: G7263

612. _NAG6PDEACET_RXN_Spas
   N-Acetyl-D-glucosamine 6-phosphate + H2O => D-Glucosamine 6-phosphate + Acetate  (cytosol)
   Genes: G-9982 or G-14699 or EG10632

613. _RXN0_2042_Spas
   Phenylacetyl-CoA + O2 + Nicotinamide adenine dinucleotide phosphate - reduced + PROTON cy <=> 2-(1,2-epoxy-1,2-dihydrophenyl)acetyl-CoA + Nicotinamide adenine dinucleotide phosphate + H2O  (cytosol)
   Genes: G-12258 or G-12259 or G-12260 or G-12261 or G6710 or G6711 or G6709 or G6713

614. _RXN0_6510_Spas
   2-(1,2-epoxy-1,2-dihydrophenyl)acetyl-CoA <=> 2-oxepin-2(3H)-ylideneacetyl-CoA  (cytosol)
   Genes: G-12262

615. _RXN0_2142_Spas
   a (5Z)-3-oxo-dodec-5-enoyl-[acp] + Nicotinamide adenine dinucleotide phosphate - reduced + PROTON cy <=> a (3R)-hydroxy cis delta5-dodecenoyl-[acp] + Nicotinamide adenine dinucleotide phosphate  (cytosol)
   Genes: EG11318

616. _RXN0_2144_Spas
   a (3R)-hydroxy cis delta5-dodecenoyl-[acp] <=> H2O + Trans-D3-cis-D5-dodecenoyl-ACPs  (cytosol)
   Genes: EG11284

617. _RXN0_2145_Spas
   Trans-D3-cis-D5-dodecenoyl-ACPs + Nicotinamide adenine dinucleotide - reduced + PROTON cy <=> Nicotinamide adenine dinucleotide + Cis-dodec-5-enoyl-[acyl-carrier protein] (n-C12:1)  (cytosol)
   Genes: EG11528

618. _FERREDOXIN__NITRITE_REDUCTASE_RXN_Spas
   Nitrite + 8 PROTON cy + 6 Reduced ferredoxin => Ammonia + 6 Oxidized ferredoxin + 2 H2O  (cytosol)
   Genes: SYNPCC7942_1240

619. _1772_RXN_Spas
   Nitrate + 2 PROTON cy + 2 Reduced ferredoxin => Nitrite + 2 Oxidized ferredoxin + H2O  (cytosol)
   Genes: G-10230 or G-10231

620. _RXN_10062_Spas
   Trans-D2-hexacos-2-enoyl-ACPs + Nicotinamide adenine dinucleotide - reduced + PROTON cy <=> Cerotoyl-ACPs + Nicotinamide adenine dinucleotide  (cytosol)
   Genes: G185E-6762

621. _RXN_10060_Spas
   3-oxo-cerotoyl-ACPs + Nicotinamide adenine dinucleotide phosphate - reduced + PROTON cy <=> R-3-hydroxycerotoyl-ACPs + Nicotinamide adenine dinucleotide phosphate  (cytosol)
   Genes: G185E-6762

622. _RXN_10061_Spas
   R-3-hydroxycerotoyl-ACPs <=> Trans-D2-hexacos-2-enoyl-ACPs + H2O  (cytosol)
   Genes: G185E-6762

623. _RXN_10059_Spas
   Lignoceroyl-ACPs + Malonyl-CoA + PROTON cy <=> 3-oxo-cerotoyl-ACPs + Coenzyme A + CO2  (cytosol)
   Genes: G185E-6762

624. _RXN1G_4355_Spas
   ATP + 3'-phosphoadenosine 5'-{3-[(3R)-3-hydroxy-2,2-dimethyl-4-oxo-4-{[3-({2-[(hexacosanoyl)sulfanyl]ethyl}amino)-3-oxopropyl]amino}butyl] dihydrogen diphosphate} + Bicarbonate <=> 2-carboxyhexacosanoyl-CoA + ADP + Phosphate + PROTON cy  (cytosol)
   Genes: G185E-8095 or G185E-7554

625. _RXN1G_296_Spas
   CPD1G-360 + 2-carboxyhexacosanoyl-CoA + PKS13 <=> 3-oxo-C86-cis-keto-mycolate-pks13 + CO2 + Coenzyme A + AMP  (cytosol)

626. _RXN1G_1529_Spas
   3-oxo-C86-cis-keto-mycolate-pks13 + A(H2) <=> C86-cis-keto-mycolate-pks13 + A  (cytosol)
   Genes: G185E-6745

627. _RXN_9228_Spas
   2-methoxy-3-methyl-6-all-trans-heptaprenyl-1,4-benzoquinol + O2 + A(H2) <=> 2-heptaprenyl-3-methyl-5-hydroxy-6-methoxy-1,4-benzoquinol + H2O + A  (cytosol)

628. _RXN_9243_Spas
   2-methoxy-3-methyl-6-all-trans-nonaprenyl-1,4-benzoquinol + O2 + A(H2) <=> 3-demethylubiquinol-9 + H2O + A  (cytosol)
   Genes: G-10591 or G-10592

629. _RXN_9236_Spas
   2-decaprenyl-6-methoxy-3-methyl-1,4-benzoquinol + O2 + A(H2) <=> 2-decaprenyl-5-hydroxy-6-methoxy-3-methyl-1,4-benzoquinol + H2O + A  (cytosol)
   Genes: HS09521 or G-55031

630. _RXN_12104_Spas
   an epoxyqueuosine at position 34 of a tRNA containing GUN anticodon + A(H2) <=> a queuosine34 in tRNA + A + H2O  (cytosol)
   Genes: G12WB-675 or HP0100 or G7843

631. _OCTAPRENYL_METHYL_METHOXY_BENZOQ_OH_RXN_Spas
   2-Octaprenyl-3-methyl-6-methoxy- 1,4-benzoquinol + O2 + A(H2) <=> 2-Octaprenyl-3-methyl-5-hydroxy-6-methoxy-1,4-benzoquinol + H2O + A  (cytosol)
   Genes: G-55024 or G6365

632. _RXN_15198_Spas
   Tyramine + A + H2O => 4-Hydroxyphenylacetaldehyde + A(H2) + Ammonia  (cytosol)

633. _RXN_15339_Spas
   a trans-delta20-39-hydroxy-40-methyl-C60:1-[acp] + A <=> a trans-delta20-39-oxo-40-methyl-C60:1-[acp] + A(H2)  (cytosol)
   Genes: G185E-4279

634. _RXN_15338_Spas
   a cis-delta21-39-hydroxy-40-methyl-C59:1-[acp] + A <=> a cis-delta21-39-oxo-40-methyl-C59:1-[acp] + A(H2)  (cytosol)
   Genes: G185E-4279

635. _RXN1G_1530_Spas
   3-oxo-C87-trans-keto-mycolate-pks13 + A(H2) <=> C87-trans-keto-mycolate-pks13 + A  (cytosol)
   Genes: G185E-6745

636. _RXN1G_1528_Spas
   3-oxo-C86-trans-methoxy-mycolate-pks13 + A(H2) <=> C86-trans-methoxy-mycolate-pks13 + A  (cytosol)
   Genes: G185E-6745

637. _RXN1G_1527_Spas
   3-oxo-C85-cis-methoxy-mycolate-pks13 + A(H2) <=> C85-cis-methoxy-mycolate-pks13 + A  (cytosol)
   Genes: G185E-6745

638. _RXN1G_1486_Spas
   3-oxo-C78-alpha-mycolate-pks13 + A(H2) <=> C78-alpha-mycolate-pks13 + A  (cytosol)
   Genes: G185E-6745

639. _RXN_6081_Spas
   (S)-2-Acetolactate + A + PROTON cy => Diacetyl + CO2 + A(H2)  (cytosol)

640. _RXN_11036_Spas
   Diacetyl + Nicotinamide adenine dinucleotide - reduced + PROTON cy => R Acetoin + Nicotinamide adenine dinucleotide  (cytosol)
   Genes: YAL060W

641. _RR_BUTANEDIOL_DEHYDROGENASE_RXN_Spas
   R Acetoin + Nicotinamide adenine dinucleotide - reduced + PROTON cy <=> (2R,3R)-butane-2,3-diol + Nicotinamide adenine dinucleotide  (cytosol)
   Genes: YAL060W

642. _RXN_11035_Spas
   R Acetoin + Nicotinamide adenine dinucleotide - reduced + PROTON cy <=> (2R,3S)-butane-2,3-diol + Nicotinamide adenine dinucleotide  (cytosol)
   Genes: G-6713 or G-17774

643. _RXN_11034_Spas
   (3S)-3-hydroxybutan-2-one + Nicotinamide adenine dinucleotide - reduced + PROTON cy <=> (2R,3S)-butane-2,3-diol + Nicotinamide adenine dinucleotide  (cytosol)
   Genes: YAL060W

644. _RXN_11032_Spas
   Diacetyl + Nicotinamide adenine dinucleotide - reduced + PROTON cy => (3S)-3-hydroxybutan-2-one + Nicotinamide adenine dinucleotide  (cytosol)
   Genes: G-6713 or G-6763 or G-17774 or EG12133

645. _SS_BUTANEDIOL_DEHYDROGENASE_RXN_Spas
   (3S)-3-hydroxybutan-2-one + Nicotinamide adenine dinucleotide - reduced + PROTON cy <=> (2S,3S)-butane-2,3-diol + Nicotinamide adenine dinucleotide  (cytosol)
   Genes: G-6763 or G-6731 or G-17774

646. _RXN_11738_Spas
   2-hydroxy-3-sulfopropanoic acid + A <=> 3spyr + A(H2)  (cytosol)
   Genes: G-12225

647. _RXN_11737_Spas
   3spyr + L-Glutamate => L-Cysteate + 2-Oxoglutarate  (cytosol)
   Genes: G-12235 or G-12236

648. _GLUTAMATE_DEHYDROGENASE_NADP__RXN_Spas
   Nicotinamide adenine dinucleotide - reduced + 2-Oxoglutarate + Ammonia + PROTON cy => Nicotinamide adenine dinucleotide + H2O + L-Glutamate  (cytosol)
   Genes: G-205 or HS07548 or HS00018 or G-11934

649. _CTPSYN_RXN_Spas
   ATP + UTP + L-Glutamine + H2O <=> 2 PROTON cy + ADP + Phosphate + CTP + L-Glutamate  (cytosol)
   Genes: EG10810 or BSU37150 or HS00585 or HS10382

650. _RXN_12195_Spas
   H2O + CTP => PROTON cy + Phosphate + CDP  (cytosol)
   Genes: HS06064 or G-15527

651. _CDPREDUCT_RXN_Spas
   CDP + Reduced thioredoxin => DCDP + Oxidized thioredoxin + H2O  (cytosol)
   Genes: G-12120 or G-12124 or G-12125 or HS10398 or HS09541 or AT3G23580 or AT2G21790 or YER070W or YGR180C or YJL026W or EG10661 or EG10660

652. _1848_RXN_Spas
   3'-Phosphoadenylyl sulfate + Reduced thioredoxin <=> Adenosine 3',5'-bisphosphate + Oxidized thioredoxin + 2 PROTON cy + Sulfite  (cytosol)
   Genes: YPR167C or EG10189

653. _325_BISPHOSPHATE_NUCLEOTIDASE_RXN_Spas
   Adenosine 3',5'-bisphosphate + H2O => Phosphate + AMP  (cytosol)
   Genes: EG10043

654. _THIOREDOXIN_REDUCT_NADPH_RXN_Spas
   Oxidized thioredoxin + Nicotinamide adenine dinucleotide phosphate - reduced + PROTON cy => Reduced thioredoxin + Nicotinamide adenine dinucleotide phosphate  (cytosol)
   Genes: G-195 or G-11627 or EG11032

655. _UDPREDUCT_RXN_Spas
   UDP + Reduced thioredoxin => DUDP + Oxidized thioredoxin + H2O  (cytosol)
   Genes: HS10398 or HS09541 or AT3G23580 or AT2G21790 or YER070W or YGR180C or YJL026W or EG10661 or EG10660

656. _ADPREDUCT_RXN_Spas
   ADP + Reduced thioredoxin => DADP + Oxidized thioredoxin + H2O  (cytosol)
   Genes: HS10398 or HS09541 or AT3G23580 or AT2G21790 or YER070W or YGR180C or YJL026W or EG10661 or EG10660

657. _RXN0_747_Spas
   ADP + Reduced-NrdH-Proteins <=> DADP + Oxidized-NrdH-Proteins + H2O  (cytosol)
   Genes: G-10550 or G-10551 or EG12381 or EG20257

658. _RXN0_748_Spas
   GDP + Reduced-NrdH-Proteins <=> DGDP + Oxidized-NrdH-Proteins + H2O  (cytosol)
   Genes: G-10550 or G-10551 or EG12381 or EG20257

659. _GDPREDUCT_RXN_Spas
   GDP + Reduced thioredoxin => DGDP + Oxidized thioredoxin + H2O  (cytosol)
   Genes: HS10398 or HS09541 or AT3G23580 or AT2G21790 or YER070W or YGR180C or YJL026W or EG10661 or EG10660

660. _RXN1G_679_Spas
   a trans-delta2-cis,cis-delta21,39-C58:3-[acp] + Nicotinamide adenine dinucleotide - reduced + PROTON cy <=> a cis,cis-delta21,39-C58:2-[acp] + Nicotinamide adenine dinucleotide  (cytosol)
   Genes: G185E-5668